# RNA degradation - Cereibacter sphaeroides 2.4.1
KEGG pathway rsp03018
Organism: Cereibacter sphaeroides 2.4.1 (Prokaryotes > Bacteria > Alphaproteobacteria > Cereibacter)
Genes are placed on KEGG's reference pathway by orthology. The organism may not use every step.
Class: Genetic Information Processing > Folding, sorting and degradation

## Genes
- ialA (RSP_0931): NUDIX hydrolase [K08311; EC 3.6.1.-]
- rne (RSP_2131): RNAse E [K08300; EC 3.1.26.12]
- eno (RSP_2491): enolase [K01689; EC 4.2.1.11]
- Pnp (RSP_1112): polyribonucleotide nucleotidyltransferase [K00962; EC 2.7.7.8]
- rhlE2 (RSP_0819): DEAD/DEAH box helicase [K11927; EC 5.6.2.7]
- rnr (RSP_1126): Exoribonuclease R [K12573; EC 3.1.13.1]
- RSP_1484: DNA/RNA helicase, superfamily II [K05592; EC 5.6.2.7]
- recQ (RSP_1359): ATP-dependent DNA helicase RecQ [K03654; EC 5.6.2.4]
- rho (RSP_1231): transcription termination factor Rho [K03628]
- RSP_2534: putative hydrolase of the metallo-beta-lactamase superfamily [K12574; EC 3.1.-.-]
- dnaK (RSP_1173): Heat shock protein (Hsp70, DnaK) [K04043]
- groEL (RSP_2311): chaperonin GroEL [K04077; EC 5.6.1.7]
- groEL3 (RSP_2798): Putative chaperonin groEL [K04077; EC 5.6.1.7]
- groEL (RSP_3615): thermosome subunit [K04077; EC 5.6.1.7]
- hfq (RSP_2843): RNA-binding protein Hfq [K03666]
- RSP_0781: polyphosphate kinase [K00937; EC 2.7.4.1]
- RSP_0013: polyphosphate kinase 2, PA0141 family [K22468; EC 2.7.4.34]
- RSP_0766: polyphosphate kinase 2, PA0141 family [K22468; EC 2.7.4.34]
- RSP_1205: Poly A polymerase family protein [K00970; EC 2.7.7.19]
